Pathway: Microbial metabolism in diverse environments - Streptomyces niveus (part 2 of 2)
KEGG pathway snw01120
Organism: Streptomyces niveus (Prokaryotes > Bacteria > Actinomycetota > Streptomyces)
The steps and any description are KEGG's general ones. This genome's genes are matched to them by orthology.

Further reactions
- (S)-3-Hydroxybutanoyl-CoA <=> Acetoacetyl-CoA. (S)-3-Hydroxybutanoyl-CoA + NADP+ <=> Acetoacetyl-CoA + NADPH + H+ (R01976, EC 1.1.1.157). Catalysed by 3-hydroxybutyryl-CoA dehydrogenase: BBN63_01280, BBN63_05325, BBN63_09945, BBN63_16515, BBN63_28605, BBN63_28755, BBN63_32155.
- 3-Methyl-cis,cis-hexadienedioate <=> 3-Methylmuconolactone (R09229, EC 5.5.1.1). Catalysed by muconate cycloisomerase: BBN63_04295.
- Oxaloacetate <=> Phosphoenolpyruvate. GTP + Oxaloacetate <=> GDP + Phosphoenolpyruvate + CO2 (R00431, EC 4.1.1.32). Catalysed by phosphoenolpyruvate carboxykinase (GTP): BBN63_11640.
- Oxaloacetate <=> Phosphoenolpyruvate. ITP + Oxaloacetate <=> IDP + Phosphoenolpyruvate + CO2 (R00726, EC 4.1.1.32). Catalysed by phosphoenolpyruvate carboxykinase (GTP): BBN63_11640.
- Adipate semialdehyde <=> Adipate. Adipate semialdehyde + NADP+ + H2O <=> Adipate + NADPH + H+ (R05099, EC 1.2.1.4). Catalysed by NADP-dependent aldehyde dehydrogenase: BBN63_27130.
- L-Glutamate <=> L-Glutamine. 2 L-Glutamate + NADP+ <=> L-Glutamine + 2-Oxoglutarate + NADPH + H+ (R00114, EC 1.4.1.13). Catalysed by glutamate synthase (NADPH) large chain: BBN63_26480; glutamate synthase (NADPH) small chain: gltD.
- L-Glutamate <=> 2-Oxoglutarate. L-Glutamate + NAD+ + H2O <=> 2-Oxoglutarate + Ammonia + NADH + H+ (R00243, EC 1.4.1.2, 1.4.1.3). Catalysed by glutamate dehydrogenase (NAD(P)+): BBN63_04335; glutamate dehydrogenase: BBN63_21795.
- 2-Oxoglutarate <=> Succinyl-CoA. 2-Oxoglutarate + CoA + NAD+ <=> Succinyl-CoA + CO2 + NADH + H+ (R08549, EC 1.2.1.105). Catalysed by dihydrolipoyl dehydrogenase: BBN63_25720; multifunctional 2-oxoglutarate metabolism enzyme: kgd (BBN63_10300).
- L-Glutamate <=> 4-Aminobutanoate. L-Glutamate <=> 4-Aminobutanoate + CO2 (R00261, EC 4.1.1.15). Catalysed by glutamate decarboxylase: BBN63_14295.
- 4-Aminobutanoate <=> Succinate semialdehyde. 4-Aminobutanoate + 2-Oxoglutarate <=> Succinate semialdehyde + L-Glutamate (R01648, EC 2.6.1.19). Catalysed by 4-aminobutyrate aminotransferase: BBN63_05495; 4-aminobutyrate aminotransferase / (S)-3-amino-2-methylpropionate transaminase / 5-aminovalerate transaminase: BBN63_08430.
- L-Glutamate <=> L-Glutamyl-tRNA(Glu). tRNA(Glu) + L-Glutamate + ATP <=> L-Glutamyl-tRNA(Glu) + Diphosphate + AMP (R05578, EC 6.1.1.17). Catalysed by glutamyl-tRNA synthetase: BBN63_08965.
- L-Glutamyl-tRNA(Glu) <=> (S)-4-Amino-5-oxopentanoate. L-Glutamyl-tRNA(Glu) + NADPH + H+ <=> (S)-4-Amino-5-oxopentanoate + tRNA(Glu) + NADP+ (R04109, EC 1.2.1.70). Catalysed by glutamyl-tRNA reductase: BBN63_13870.
- (S)-4-Amino-5-oxopentanoate <=> 5-Aminolevulinate. 5-Aminolevulinate <=> (S)-4-Amino-5-oxopentanoate (R02272, EC 5.4.3.8). Catalysed by glutamate-1-semialdehyde 2,1-aminomutase: BBN63_13575.
- 5-Aminolevulinate <=> Porphobilinogen. 2 5-Aminolevulinate <=> Porphobilinogen + 2 H2O (R00036, EC 4.2.1.24). Catalysed by porphobilinogen synthase: BBN63_13855.
- Porphobilinogen <=> Hydroxymethylbilane. 4 Porphobilinogen + H2O <=> Hydroxymethylbilane + 4 Ammonia (R00084, EC 2.5.1.61). Catalysed by hydroxymethylbilane synthase: BBN63_02135, BBN63_13865.
- Hydroxymethylbilane <=> Uroporphyrinogen III. Hydroxymethylbilane <=> Uroporphyrinogen III + H2O (R03165, EC 4.2.1.75). Catalysed by uroporphyrinogen-III synthase: BBN63_21985; uroporphyrinogen III methyltransferase / synthase: BBN63_13860.
- Uroporphyrinogen III <=> Precorrin 2. 2 S-Adenosyl-L-methionine + Uroporphyrinogen III <=> 2 S-Adenosyl-L-homocysteine + Precorrin 2 (R03194, EC 2.1.1.107). Catalysed by uroporphyrin-III C-methyltransferase / precorrin-2 dehydrogenase / sirohydrochlorin ferrochelatase: BBN63_28955; uroporphyrinogen III methyltransferase / synthase: BBN63_13860.
- Precorrin 2 <=> Sirohydrochlorin. Precorrin 2 + NAD+ <=> Sirohydrochlorin + NADH + H+ (R03947, EC 1.3.1.76). Catalysed by uroporphyrin-III C-methyltransferase / precorrin-2 dehydrogenase / sirohydrochlorin ferrochelatase: BBN63_28955.
- 3-Phospho-D-glycerate <=> 3-Phosphonooxypyruvate. 3-Phospho-D-glycerate + NAD+ <=> 3-Phosphonooxypyruvate + NADH + H+ (R01513, EC 1.1.1.95). Catalysed by D-3-phosphoglycerate dehydrogenase / 2-oxoglutarate reductase: BBN63_09155, BBN63_23385.
- D-Fructose 6-phosphate <=> D-Fructose 1,6-bisphosphate. Diphosphate + D-Fructose 6-phosphate <=> Orthophosphate + D-Fructose 1,6-bisphosphate (R00764, EC 2.7.1.90). Catalysed by ATP-dependent phosphofructokinase / diphosphate-dependent phosphofructokinase: BBN63_09715, BBN63_25990, BBN63_30645.
- D-Ribose 5-phosphate <=> 5-Phospho-alpha-D-ribose 1-diphosphate. ATP + D-Ribose 5-phosphate <=> AMP + 5-Phospho-alpha-D-ribose 1-diphosphate (R01049, EC 2.7.6.1). Catalysed by ribose-phosphate pyrophosphokinase: BBN63_20965.
- L-Serine <=> 5,10-Methylenetetrahydromethanopterin. L-Serine + 5,6,7,8-Tetrahydromethanopterin <=> 5,10-Methylenetetrahydromethanopterin + Glycine + H2O (R09099, EC 2.1.2.1). Catalysed by glycine hydroxymethyltransferase: BBN63_09400.
- 2-Phospho-D-glycerate <=> 3-Phospho-D-glycerate (R01518, EC 5.4.2.11). Catalysed by 2,3-bisphosphoglycerate-dependent phosphoglycerate mutase: BBN63_18790, BBN63_32090; 2,3-bisphosphoglycerate-dependent phosphoglycerate mutase: BBN63_15460, BBN63_34270.
- alpha-D-Glucose 6-phosphate <=> beta-D-Fructose 6-phosphate (R02740, EC 5.3.1.9). Catalysed by glucose-6-phosphate isomerase: BBN63_26855.
- Homogentisate <=> 4-Maleylacetoacetate. Homogentisate + Oxygen <=> 4-Maleylacetoacetate (R02519, EC 1.13.11.5). Catalysed by homogentisate 1,2-dioxygenase: BBN63_27985.
- Maleylpyruvate <=> 3-Fumarylpyruvate (R03868, EC 5.2.1.4). Catalysed by maleylpyruvate isomerase: BBN63_26765.
- 4-Hydroxybenzoate <=> Phenol. 4-Hydroxybenzoate <=> Phenol + CO2 (R01238, EC 4.1.1.61). Catalysed by flavin prenyltransferase: BBN63_13520.
- Formate <=> CO2. Formate + NAD+ <=> H+ + CO2 + NADH (R00519, EC 1.17.1.9). Catalysed by formate dehydrogenase: BBN63_17640; formate dehydrogenase subunit gamma: BBN63_28120.
- S-(Hydroxymethyl)glutathione <=> S-Formylglutathione. S-(Hydroxymethyl)glutathione + NAD+ <=> S-Formylglutathione + NADH + H+ (R06983, EC 1.1.1.284). Catalysed by S-(hydroxymethyl)glutathione dehydrogenase / alcohol dehydrogenase: BBN63_28015.
- D-Gluconic acid <=> 6-Phospho-D-gluconate. ATP + D-Gluconic acid <=> ADP + 6-Phospho-D-gluconate (R01737, EC 2.7.1.12). Catalysed by gluconokinase: BBN63_28130.
- L-Aspartate 4-semialdehyde <=> (2S,4S)-4-Hydroxy-2,3,4,5-tetrahydrodipicolinate. L-Aspartate 4-semialdehyde + Pyruvate <=> (2S,4S)-4-Hydroxy-2,3,4,5-tetrahydrodipicolinate + H2O (R10147, EC 4.3.3.7). Catalysed by 4-hydroxy-tetrahydrodipicolinate synthase: BBN63_01635, BBN63_08165, BBN63_16125, BBN63_29995.
- L-2,4-Diaminobutanoate <=> 1,3-Diaminopropane. L-2,4-Diaminobutanoate <=> 1,3-Diaminopropane + CO2 (R07650, EC 4.1.1.86). Catalysed by L-2,4-diaminobutyrate decarboxylase: BBN63_16015.
- Ectoine <=> 5-Hydroxyectoine. Ectoine + 2-Oxoglutarate + Oxygen <=> 5-Hydroxyectoine + Succinate + CO2 (R08050, EC 1.14.11.55). Catalysed by ectoine hydroxylase: BBN63_27150.
- 3-Hydroxypimeloyl-CoA <=> 3-Oxopimeloyl-CoA. 3-Hydroxypimeloyl-CoA + NAD+ <=> 3-Oxopimeloyl-CoA + NADH + H+ (R05305, EC 1.1.1.35). Catalysed by 3-hydroxyacyl-CoA dehydrogenase / enoyl-CoA hydratase / 3-hydroxybutyryl-CoA epimerase: BBN63_04605.
- 3-Oxopimeloyl-CoA <=> Glutaryl-CoA. 3-Oxopimeloyl-CoA + CoA <=> Glutaryl-CoA + Acetyl-CoA (R05586, EC 2.3.1.16). Catalysed by acetyl-CoA acyltransferase: BBN63_06640.
- Xanthine <=> Urate. Xanthine + NAD+ + H2O <=> Urate + NADH + H+ (R02103, EC 1.17.1.4). Catalysed by xanthine dehydrogenase YagR molybdenum-binding subunit: BBN63_31985; xanthine dehydrogenase YagS FAD-binding subunit: BBN63_31990; xanthine dehydrogenase YagT iron-sulfur-binding subunit: BBN63_31995.
- Urate <=> 5-Hydroxyisourate. Urate + Oxygen + H2O <=> 5-Hydroxyisourate + Hydrogen peroxide (R02106, EC 1.7.3.3). Catalysed by urate oxidase: BBN63_05825.
- 5-Hydroxyisourate <=> 5-Hydroxy-2-oxo-4-ureido-2,5-dihydro-1H-imidazole-5-carboxylate. 5-Hydroxyisourate + H2O <=> 5-Hydroxy-2-oxo-4-ureido-2,5-dihydro-1H-imidazole-5-carboxylate (R06601, EC 3.5.2.17). Catalysed by 5-hydroxyisourate hydrolase: BBN63_05830.
- 5-Hydroxy-2-oxo-4-ureido-2,5-dihydro-1H-imidazole-5-carboxylate <=> (S)-Allantoin. 5-Hydroxy-2-oxo-4-ureido-2,5-dihydro-1H-imidazole-5-carboxylate <=> (S)-Allantoin + CO2 (R06604, EC 4.1.1.97). Catalysed by 2-oxo-4-hydroxy-4-carboxy-5-ureidoimidazoline decarboxylase: BBN63_05835, BBN63_12130.
- (S)-Allantoin <=> Allantoate. (S)-Allantoin + H2O <=> Allantoate (R02425, EC 3.5.2.5). Catalysed by allantoinase: BBN63_05750.
- Allantoate <=> (S)-Ureidoglycolate + Urea. Allantoate + H2O <=> (S)-Ureidoglycolate + Urea (R02422, EC 3.5.3.4). Catalysed by allantoicase: BBN63_05745.
- Urea <=> HCO3- + Ammonia. Urea + 2 H2O <=> HCO3- + 2 Ammonia (R13420, EC 3.5.1.5). Catalysed by urease subunit alpha: BBN63_30565; urease subunit beta: BBN63_30560; urease subunit gamma: BBN63_30555.
- Ammonia <=> L-Glutamine. ATP + L-Glutamate + Ammonia <=> ADP + Orthophosphate + L-Glutamine (R00253, EC 6.3.1.2). Catalysed by glutamine synthetase: BBN63_15995, BBN63_25255, BBN63_25635, BBN63_28545.
- 1,3,7-Trimethyluric acid <=> 3,6,8-Trimethylallantoin. 1,3,7-Trimethyluric acid + Oxygen + 2 H2O <=> 3,6,8-Trimethylallantoin + CO2 + Hydrogen peroxide (R07981, EC 1.7.3.3). Catalysed by urate oxidase: BBN63_05825.
- O-Succinyl-L-homoserine + Hydrogen sulfide <=> L-Homocysteine + Succinate (R01288, EC 2.5.1.48). Catalysed by cystathionine gamma-synthase: BBN63_11770.
- Anthranilate <=> Anthraniloyl-CoA. ATP + Anthranilate + CoA <=> AMP + Diphosphate + Anthraniloyl-CoA (R00982, EC 6.2.1.32). Catalysed by 2-aminobenzoate-CoA ligase: BBN63_06915.
- Anthraniloyl-CoA <=> 2-Amino-5-oxocyclohex-1-enecarbonyl-CoA. Anthraniloyl-CoA + Oxygen + 2 NADH + 2 H+ <=> 2-Amino-5-oxocyclohex-1-enecarbonyl-CoA + H2O + 2 NAD+ (R03998, EC 1.14.13.40). Catalysed by anthraniloyl-CoA monooxygenase: BBN63_06925.
- Anthraniloyl-CoA <=> 2-Amino-5-oxocyclohex-1-enecarbonyl-CoA. Anthraniloyl-CoA + Oxygen + 2 NADPH + 2 H+ <=> 2-Amino-5-oxocyclohex-1-enecarbonyl-CoA + H2O + 2 NADP+ (R03999, EC 1.14.13.40). Catalysed by anthraniloyl-CoA monooxygenase: BBN63_06925.
- Thiosulfate <=> Sulfite. Thiosulfate + Cyanide ion <=> Sulfite + Thiocyanate (R01931, EC 2.8.1.1). Catalysed by thiosulfate/3-mercaptopyruvate sulfurtransferase: BBN63_07605, BBN63_18540.
- Parapyruvate <=> Pyruvate. Parapyruvate <=> 2 Pyruvate (R00008, EC 4.1.3.17). Catalysed by 4-hydroxy-4-methyl-2-oxoglutarate aldolase: BBN63_16210.
- D-Glucose 1-phosphate <=> UDP-glucose. UTP + D-Glucose 1-phosphate <=> Diphosphate + UDP-glucose (R00289, EC 2.7.7.9). Catalysed by UTP--glucose-1-phosphate uridylyltransferase: BBN63_20310.
- UDP-glucose <=> UDP-glucuronate. UDP-glucose + H2O + 2 NAD+ <=> UDP-glucuronate + 2 NADH + 2 H+ (R00286, EC 1.1.1.22). Catalysed by UDPglucose 6-dehydrogenase: BBN63_21530.
- 4-Carboxy-4-hydroxy-2-oxoadipate <=> Pyruvate + Oxaloacetate. 4-Carboxy-4-hydroxy-2-oxoadipate <=> Oxaloacetate + Pyruvate (R00350, EC 4.1.3.17). Catalysed by 4-hydroxy-4-methyl-2-oxoglutarate aldolase: BBN63_16210.
- O-Phospho-L-serine <=> L-Serine. O-Phospho-L-serine + H2O <=> L-Serine + Orthophosphate (R00582, EC 3.1.3.3). Catalysed by phosphoserine phosphatase: BBN63_16950, BBN63_27465.
- Ethanol <=> Acetaldehyde. Ethanol + NADP+ <=> Acetaldehyde + NADPH + H+ (R00746, EC 1.1.1.2). Catalysed by alcohol dehydrogenase (NADP+): BBN63_07120, BBN63_32060, BBN63_32185.
- Ethanol <=> Acetaldehyde. Ethanol + NAD+ <=> Acetaldehyde + NADH + H+ (R00754, EC 1.1.1.1). Catalysed by S-(hydroxymethyl)glutathione dehydrogenase / alcohol dehydrogenase: BBN63_28015; alcohol dehydrogenase, propanol-preferring: BBN63_25565.
- D-Fructose 1-phosphate <=> Glycerone phosphate. D-Fructose 1-phosphate <=> Glycerone phosphate + D-Glyceraldehyde (R02568, EC 4.1.2.13). Catalysed by fructose-bisphosphate aldolase, class II: BBN63_03125, BBN63_15075, BBN63_18945.
- alpha-D-Glucose <=> beta-D-Glucose (R01602, EC 5.1.3.3). Catalysed by aldose 1-epimerase: BBN63_15085, BBN63_24395.
- beta-D-Glucose <=> beta-D-Glucose 6-phosphate. ATP + beta-D-Glucose <=> ADP + beta-D-Glucose 6-phosphate (R01600, EC 2.7.1.2). Catalysed by glucokinase: BBN63_18960, BBN63_25955, BBN63_31340.
- beta-D-Glucose <=> beta-D-Glucose 6-phosphate. Polyphosphate + beta-D-Glucose <=> Polyphosphate + beta-D-Glucose 6-phosphate (R02187, EC 2.7.1.63). Catalysed by polyphosphate glucokinase: BBN63_11285.
- alpha-D-Glucose <=> alpha-D-Glucose 6-phosphate. ATP + alpha-D-Glucose <=> ADP + alpha-D-Glucose 6-phosphate (R01786, EC 2.7.1.2). Catalysed by glucokinase: BBN63_18960, BBN63_25955, BBN63_31340.
- alpha-D-Glucose <=> alpha-D-Glucose 6-phosphate. Polyphosphate + alpha-D-Glucose <=> Polyphosphate + alpha-D-Glucose 6-phosphate (R02189, EC 2.7.1.63). Catalysed by polyphosphate glucokinase: BBN63_11285.
- D-Glucose 1-phosphate <=> alpha-D-Glucose 6-phosphate (R00959, EC 5.4.2.2). Catalysed by phosphoglucomutase: BBN63_02255.
- Butanoyl-CoA <=> Crotonoyl-CoA. Butanoyl-CoA + NADP+ <=> Crotonoyl-CoA + NADPH + H+ (R09738, EC 1.3.1.86). Catalysed by crotonyl-CoA reductase: BBN63_05335.
- myo-Inositol <=> 2,4,6/3,5-Pentahydroxycyclohexanone. myo-Inositol + NAD+ <=> 2,4,6/3,5-Pentahydroxycyclohexanone + NADH + H+ (R01183, EC 1.1.1.18). Catalysed by myo-inositol 2-dehydrogenase / D-chiro-inositol 1-dehydrogenase: BBN63_05715.
- 2,4,6/3,5-Pentahydroxycyclohexanone <=> 3D-3,5/4-Trihydroxycyclohexane-1,2-dione. 2,4,6/3,5-Pentahydroxycyclohexanone <=> 3D-3,5/4-Trihydroxycyclohexane-1,2-dione + H2O (R02782, EC 4.2.1.44). Catalysed by inosose dehydratase: BBN63_23045.
- 3D-3,5/4-Trihydroxycyclohexane-1,2-dione <=> 5-Deoxy-D-glucuronate. 3D-3,5/4-Trihydroxycyclohexane-1,2-dione + H2O <=> 5-Deoxy-D-glucuronate (R08603, EC 3.7.1.22). Catalysed by 3D-(3,5/4)-trihydroxycyclohexane-1,2-dione acylhydrolase (decyclizing): BBN63_23065.
- 5-Deoxy-D-glucuronate <=> 2-Deoxy-5-keto-D-gluconic acid (R08503, EC 5.3.1.30). Catalysed by 5-deoxy-glucuronate isomerase: BBN63_23060.
- 2-Deoxy-5-keto-D-gluconic acid <=> 2-Deoxy-5-keto-D-gluconic acid 6-phosphate. 2-Deoxy-5-keto-D-gluconic acid + ATP <=> 2-Deoxy-5-keto-D-gluconic acid 6-phosphate + ADP (R05661, EC 2.7.1.92). Catalysed by 5-dehydro-2-deoxygluconokinase: BBN63_23050.
- Cholesterol <=> Cholest-4-en-3-one. Cholesterol + Oxygen <=> Cholest-4-en-3-one + Hydrogen peroxide (R01459, EC 1.1.3.6). Catalysed by cholesterol oxidase: BBN63_12515.
- Pyridoxine <=> Pyridoxal. Pyridoxine + NADP+ <=> Pyridoxal + NADPH + H+ (R01708, EC 1.1.1.65). Catalysed by pyridoxine 4-dehydrogenase: BBN63_07230, BBN63_31165.
- Pyridoxamine <=> Pyridoxal. Pyridoxamine + H2O + Oxygen <=> Pyridoxal + Ammonia + Hydrogen peroxide (R01710, EC 1.4.3.5). Catalysed by pyridoxamine 5'-phosphate oxidase: BBN63_19450, BBN63_19580.
- Pyridoxine <=> Pyridoxal. Pyridoxine + Oxygen <=> Pyridoxal + Hydrogen peroxide (R01711, EC 1.4.3.5). Catalysed by pyridoxamine 5'-phosphate oxidase: BBN63_19450, BBN63_19580.
- L-Homoserine <=> O-Phospho-L-homoserine. ATP + L-Homoserine <=> ADP + O-Phospho-L-homoserine (R01771, EC 2.7.1.39). Catalysed by homoserine kinase: BBN63_10085.
- O-Phospho-L-homoserine <=> L-Threonine. O-Phospho-L-homoserine + H2O <=> L-Threonine + Orthophosphate (R01466, EC 4.2.3.1). Catalysed by threonine synthase: BBN63_03820, BBN63_10090, BBN63_18995.
- L-Threonine <=> Glycine. L-Threonine <=> Glycine + Acetaldehyde (R00751, EC 4.1.2.48). Catalysed by threonine aldolase: BBN63_31295.
- L-Homoserine <=> L-Aspartate 4-semialdehyde. L-Homoserine + NAD+ <=> L-Aspartate 4-semialdehyde + NADH + H+ (R01773, EC 1.1.1.3). Catalysed by homoserine dehydrogenase: BBN63_10095.
- L-Homoserine <=> L-Aspartate 4-semialdehyde. L-Homoserine + NADP+ <=> L-Aspartate 4-semialdehyde + NADPH + H+ (R01775, EC 1.1.1.3). Catalysed by homoserine dehydrogenase: BBN63_10095.
- L-Rhamnose <=> L-Rhamnulose (R02437, EC 5.3.1.14). Catalysed by L-rhamnose isomerase / sugar isomerase: BBN63_04030.
- D-Mannonate <=> D-Fructuronate. D-Mannonate + NAD+ <=> D-Fructuronate + NADH + H+ (R02454, EC 1.1.1.57). Catalysed by fructuronate reductase: BBN63_02385.
- 4-Hydroxyphenylacetate <=> 3,4-Dihydroxyphenylacetate. 4-Hydroxyphenylacetate + Oxygen + NADH + H+ <=> 3,4-Dihydroxyphenylacetate + NAD+ + H2O (R02698, EC 1.14.14.9). Catalysed by 4-hydroxyphenylacetate 3-monooxygenase: BBN63_09610.
- N-Succinyl-LL-2,6-diaminoheptanedioate <=> LL-2,6-Diaminoheptanedioate. N-Succinyl-LL-2,6-diaminoheptanedioate + H2O <=> Succinate + LL-2,6-Diaminoheptanedioate (R02734, EC 3.5.1.18). Catalysed by succinyl-diaminopimelate desuccinylase: BBN63_11040.
- LL-2,6-Diaminoheptanedioate <=> meso-2,6-Diaminoheptanedioate (R02735, EC 5.1.1.7). Catalysed by diaminopimelate epimerase: BBN63_07925.
- meso-2,6-Diaminoheptanedioate <=> L-Lysine. meso-2,6-Diaminoheptanedioate <=> L-Lysine + CO2 (R00451, EC 4.1.1.20). Catalysed by diaminopimelate decarboxylase: BBN63_01180, BBN63_06800, BBN63_10100, BBN63_21315.
- L-Fuculose 1-phosphate <=> (S)-Lactaldehyde + Glycerone phosphate. L-Fuculose 1-phosphate <=> Glycerone phosphate + (S)-Lactaldehyde (R02262, EC 4.1.2.17). Catalysed by L-fuculose-phosphate aldolase: BBN63_27265.
- D-Fructose <=> D-Fructose 1-phosphate. Protein N(pi)-phospho-L-histidine + D-Fructose <=> Protein histidine + D-Fructose 1-phosphate (R03232, EC 2.7.1.202). Catalysed by fructose PTS system EIIBC or EIIC component: BBN63_20250.
- 2-Carboxy-2,5-dihydro-5-oxofuran-2-acetate <=> 2-Oxo-2,3-dihydrofuran-5-acetate. 2-Carboxy-2,5-dihydro-5-oxofuran-2-acetate <=> 2-Oxo-2,3-dihydrofuran-5-acetate + CO2 (R03470, EC 4.1.1.44). Catalysed by 4-carboxymuconolactone decarboxylase: BBN63_31970, BBN63_32095; 3-oxoadipate enol-lactonase / 4-carboxymuconolactone decarboxylase: BBN63_05550.
- D-Allose 6-phosphate <=> D-Allulose 6-phosphate (R09030, EC 5.3.1.6). Catalysed by ribose 5-phosphate isomerase B: BBN63_23450, BBN63_33775.
- 3-Hydroxy-3-(4-methylpent-3-en-1-yl)glutaryl-CoA <=> 7-Methyl-3-oxo-6-octenoyl-CoA. 3-Hydroxy-3-(4-methylpent-3-en-1-yl)glutaryl-CoA <=> 7-Methyl-3-oxo-6-octenoyl-CoA + Acetate (R08090, EC 4.1.3.4). Catalysed by hydroxymethylglutaryl-CoA lyase: BBN63_22835.
- 7-Methyl-3-oxo-6-octenoyl-CoA <=> 5-Methylhex-4-enoyl-CoA + Acetyl-CoA. 7-Methyl-3-oxo-6-octenoyl-CoA + CoA <=> 5-Methylhex-4-enoyl-CoA + Acetyl-CoA (R08091, EC 2.3.1.16). Catalysed by acetyl-CoA acyltransferase: BBN63_06640.
- (2E)-5-Methylhexa-2,4-dienoyl-CoA <=> 3-Hydroxy-5-methylhex-4-enoyl-CoA. (2E)-5-Methylhexa-2,4-dienoyl-CoA + H2O <=> 3-Hydroxy-5-methylhex-4-enoyl-CoA (R08093, EC 4.2.1.17). Catalysed by enoyl-CoA hydratase: BBN63_09515; 3-hydroxyacyl-CoA dehydrogenase / enoyl-CoA hydratase / 3-hydroxybutyryl-CoA epimerase: BBN63_04605.
- 3-Hydroxy-5-methylhex-4-enoyl-CoA <=> 5-Methyl-3-oxo-4-hexenoyl-CoA. 3-Hydroxy-5-methylhex-4-enoyl-CoA + NAD+ <=> 5-Methyl-3-oxo-4-hexenoyl-CoA + NADH + H+ (R08094, EC 1.1.1.35). Catalysed by 3-hydroxyacyl-CoA dehydrogenase / enoyl-CoA hydratase / 3-hydroxybutyryl-CoA epimerase: BBN63_04605.
- 5-Methyl-3-oxo-4-hexenoyl-CoA <=> 3-Methylcrotonyl-CoA. 5-Methyl-3-oxo-4-hexenoyl-CoA + CoA <=> 3-Methylcrotonyl-CoA + Acetyl-CoA (R08095, EC 2.3.1.16). Catalysed by acetyl-CoA acyltransferase: BBN63_06640.
- O-Phospho-L-serine <=> 3-Phosphonooxypyruvate. O-Phospho-L-serine + 2-Oxoglutarate <=> 3-Phosphonooxypyruvate + L-Glutamate (R04173, EC 2.6.1.52). Catalysed by phosphoserine aminotransferase: BBN63_19355.
- 2,3,4,5-Tetrahydrodipicolinate <=> (2S,4S)-4-Hydroxy-2,3,4,5-tetrahydrodipicolinate. 2,3,4,5-Tetrahydrodipicolinate + NAD+ + H2O <=> (2S,4S)-4-Hydroxy-2,3,4,5-tetrahydrodipicolinate + NADH + H+ (R04198, EC 1.17.1.8). Catalysed by 4-hydroxy-tetrahydrodipicolinate reductase: BBN63_08195.
- 2,3,4,5-Tetrahydrodipicolinate <=> (2S,4S)-4-Hydroxy-2,3,4,5-tetrahydrodipicolinate. 2,3,4,5-Tetrahydrodipicolinate + NADP+ + H2O <=> (2S,4S)-4-Hydroxy-2,3,4,5-tetrahydrodipicolinate + NADPH + H+ (R04199, EC 1.17.1.8). Catalysed by 4-hydroxy-tetrahydrodipicolinate reductase: BBN63_08195.
- 3-Chloro-cis,cis-muconate <=> Protoanemonin. 3-Chloro-cis,cis-muconate <=> Protoanemonin + Hydrochloric acid + CO2 (R05390, EC 5.5.1.1). Catalysed by muconate cycloisomerase: BBN63_04295.
- 2,3,4,5-Tetrahydrodipicolinate <=> N-Succinyl-2-L-amino-6-oxoheptanedioate. Succinyl-CoA + 2,3,4,5-Tetrahydrodipicolinate + H2O <=> CoA + N-Succinyl-2-L-amino-6-oxoheptanedioate (R04365, EC 2.3.1.117). Catalysed by 2,3,4,5-tetrahydropyridine-2,6-dicarboxylate N-succinyltransferase: BBN63_27025.
- N-Succinyl-LL-2,6-diaminoheptanedioate <=> N-Succinyl-2-L-amino-6-oxoheptanedioate. N-Succinyl-LL-2,6-diaminoheptanedioate + 2-Oxoglutarate <=> N-Succinyl-2-L-amino-6-oxoheptanedioate + L-Glutamate (R04475, EC 2.6.1.17). Catalysed by acetylornithine/N-succinyldiaminopimelate aminotransferase: BBN63_28845; N-succinyldiaminopimelate aminotransferase: BBN63_15110.
- Chloroacetaldehyde <=> Chloroacetic acid. Chloroacetaldehyde + NAD+ + H2O <=> Chloroacetic acid + NADH + H+ (R05286, EC 1.2.1.3). Catalysed by aldehyde dehydrogenase (NAD+): BBN63_11915, BBN63_14320, BBN63_28010, BBN63_32105, BBN63_32140, BBN63_32180.
- Chloroacetic acid <=> Glycolate. Chloroacetic acid + H2O <=> Glycolate + Hydrochloric acid (R05287, EC 3.8.1.3). Catalysed by haloacetate dehalogenase: BBN63_18075.
- 4-Methylmuconolactone <=> 3-Methyl-cis,cis-hexadienedioate (R05300, EC 5.5.1.1). Catalysed by muconate cycloisomerase: BBN63_04295.
- trans-3-Chloro-2-propene-1-ol <=> trans-3-Chloroallyl aldehyde. trans-3-Chloro-2-propene-1-ol + NAD+ <=> trans-3-Chloroallyl aldehyde + NADH + H+ (R05233, EC 1.1.1.1). Catalysed by S-(hydroxymethyl)glutathione dehydrogenase / alcohol dehydrogenase: BBN63_28015; alcohol dehydrogenase, propanol-preferring: BBN63_25565.
- trans-3-Chloroallyl aldehyde <=> trans-3-Chloroacrylic acid. trans-3-Chloroallyl aldehyde + H2O <=> trans-3-Chloroacrylic acid + 2 H+ (R05237, EC 1.2.1.3). Catalysed by aldehyde dehydrogenase (NAD+): BBN63_11915, BBN63_14320, BBN63_28010, BBN63_32105, BBN63_32140, BBN63_32180.
- cis-3-Chloro-2-propene-1-ol <=> cis-3-Chloroallyl aldehyde. cis-3-Chloro-2-propene-1-ol + NAD+ <=> cis-3-Chloroallyl aldehyde + NADH + H+ (R05234, EC 1.1.1.1). Catalysed by S-(hydroxymethyl)glutathione dehydrogenase / alcohol dehydrogenase: BBN63_28015; alcohol dehydrogenase, propanol-preferring: BBN63_25565.
- cis-3-Chloroallyl aldehyde <=> cis-3-Chloroacrylic acid. cis-3-Chloroallyl aldehyde + H2O <=> cis-3-Chloroacrylic acid + 2 H+ (R05238, EC 1.2.1.3). Catalysed by aldehyde dehydrogenase (NAD+): BBN63_11915, BBN63_14320, BBN63_28010, BBN63_32105, BBN63_32140, BBN63_32180.
- 2,4-Dichlorophenol <=> 3,5-Dichlorocatechol. 2,4-Dichlorophenol + Oxygen + NADPH + H+ <=> 3,5-Dichlorocatechol + NADP+ + H2O (R03997, EC 1.14.13.20). Catalysed by 2,4-dichlorophenol 6-monooxygenase: BBN63_05670.
- Benzoylacetyl-CoA <=> Benzoyl-CoA. Benzoylacetyl-CoA + CoA <=> Benzoyl-CoA + Acetyl-CoA (R05506, EC 2.3.1.16). Catalysed by acetyl-CoA acyltransferase: BBN63_06640.
- 3-(3-Hydroxyphenyl)propanoic acid <=> 3-(2,3-Dihydroxyphenyl)propanoate. 3-(3-Hydroxyphenyl)propanoic acid + Oxygen + NADH + H+ <=> 3-(2,3-Dihydroxyphenyl)propanoate + H2O + NAD+ (R06786, EC 1.14.13.127). Catalysed by 3-(3-hydroxy-phenyl)propionate hydroxylase: BBN63_08005.
- Phenylpropanoate <=> cis-3-(Carboxy-ethyl)-3,5-cyclo-hexadiene-1,2-diol. Phenylpropanoate + Oxygen + NADH + H+ <=> cis-3-(Carboxy-ethyl)-3,5-cyclo-hexadiene-1,2-diol + NAD+ (R06782, EC 1.14.12.19). Catalysed by 3-phenylpropionate/trans-cinnamate dioxygenase ferredoxin reductase component: BBN63_09150, BBN63_24235, BBN63_26045; 3-phenylpropionate/trans-cinnamate dioxygenase ferredoxin component: BBN63_26970.
- 4-Chlorophenol <=> 4-Chlorocatechol. 4-Chlorophenol + Oxygen + NADPH + H+ <=> 4-Chlorocatechol + NADP+ + H2O (R05441, EC 1.14.13.20). Catalysed by 2,4-dichlorophenol 6-monooxygenase: BBN63_05670.
- D-Mannonate <=> 2-Dehydro-3-deoxy-D-gluconate. D-Mannonate <=> 2-Dehydro-3-deoxy-D-gluconate + H2O (R05606, EC 4.2.1.8). Catalysed by mannonate dehydratase: BBN63_01500, BBN63_02380, BBN63_31245.
- 1-Hydroxymethylnaphthalene <=> 1-Naphthaldehyde. 1-Hydroxymethylnaphthalene + NAD+ <=> 1-Naphthaldehyde + NADH + H+ (R06917, EC 1.1.1.1). Catalysed by S-(hydroxymethyl)glutathione dehydrogenase / alcohol dehydrogenase: BBN63_28015; alcohol dehydrogenase, propanol-preferring: BBN63_25565.
- (2-Naphthyl)methanol <=> 2-Naphthaldehyde. (2-Naphthyl)methanol + NAD+ <=> 2-Naphthaldehyde + NADH + H+ (R06927, EC 1.1.1.1). Catalysed by S-(hydroxymethyl)glutathione dehydrogenase / alcohol dehydrogenase: BBN63_28015; alcohol dehydrogenase, propanol-preferring: BBN63_25565.
- Trinitrotoluene <=> 4-Hydroxylamino-2,6-dinitrotoluene. Trinitrotoluene + 2 NADPH + 2 H+ <=> 4-Hydroxylamino-2,6-dinitrotoluene + 2 NADP+ + H2O (R08014, EC 1.-.-.-). Catalysed by N-ethylmaleimide reductase: BBN63_02355, BBN63_33830.
- 2,4-Diamino-6-nitrotoluene <=> 2,4-Diamino-6-hydroxylaminotoluene (R08034, EC 1.12.99.6). Catalysed by hydrogenase large subunit: BBN63_30865; hydrogenase small subunit: BBN63_30860.
- Trinitrotoluene <=> 4-Hydroxylamino-2,6-dinitrotoluene. Trinitrotoluene + 2 NADH + 2 H+ <=> 4-Hydroxylamino-2,6-dinitrotoluene + 2 NAD+ + H2O (R08017, EC 1.-.-.-). Catalysed by N-ethylmaleimide reductase: BBN63_02355, BBN63_33830.
- Trinitrotoluene <=> 2-Hydroxylamino-4,6-dinitrotoluene. Trinitrotoluene + 2 NADH + 2 H+ <=> 2-Hydroxylamino-4,6-dinitrotoluene + 2 NAD+ + H2O (R08042, EC 1.-.-.-). Catalysed by N-ethylmaleimide reductase: BBN63_02355, BBN63_33830.
- 3-Fluoro-cis,cis-muconate <=> 4-Fluoromuconolactone (R08116, EC 5.5.1.1). Catalysed by muconate cycloisomerase: BBN63_04295.
- L-Fucose <=> L-Fucono-1,5-lactone. L-Fucose + NAD+ <=> L-Fucono-1,5-lactone + NADH + H+ (R08926, EC 1.1.1.122). Catalysed by D-threo-aldose 1-dehydrogenase: BBN63_01000, BBN63_03605.
- L-Fucono-1,5-lactone <=> L-Fuconate. L-Fucono-1,5-lactone + H2O <=> L-Fuconate (R10689, EC 3.1.1.120). Catalysed by L-fucono-1,5-lactonase: BBN63_03600.
- L-Fuconate <=> 2-Dehydro-3-deoxy-L-fuconate. L-Fuconate <=> 2-Dehydro-3-deoxy-L-fuconate + H2O (R03688, EC 4.2.1.68). Catalysed by L-fuconate dehydratase: BBN63_28230.
- 1D-chiro-Inositol <=> 1-Keto-D-chiro-inositol. 1D-chiro-Inositol + NAD+ <=> 1-Keto-D-chiro-inositol + NADH + H+ (R09951, EC 1.1.1.369). Catalysed by myo-inositol 2-dehydrogenase / D-chiro-inositol 1-dehydrogenase: BBN63_05715.
- Methanesulfonic acid <=> Sulfite. Methanesulfonic acid + Reduced FMN + Oxygen <=> FMN + Sulfite + H2O + Formaldehyde (R10206, EC 1.14.14.34, 1.14.14.5). Catalysed by FMN reductase: BBN63_02425; alkanesulfonate monooxygenase: BBN63_01580.
- 3,24-Dioxocholest-4-en-26-oyl-CoA <=> 3-Oxochol-4-en-24-oyl-CoA. 3,24-Dioxocholest-4-en-26-oyl-CoA + CoA <=> 3-Oxochol-4-en-24-oyl-CoA + Propanoyl-CoA (R13467, EC 2.3.1.16). Catalysed by acetyl-CoA acyltransferase: BBN63_06640.
- 3,22-Dioxochol-4-en-24-oyl-CoA <=> 3-Oxopregnene-20-carboxyl-CoA. 3,22-Dioxochol-4-en-24-oyl-CoA + CoA <=> 3-Oxopregnene-20-carboxyl-CoA + Acetyl-CoA (R13471, EC 2.3.1.16). Catalysed by acetyl-CoA acyltransferase: BBN63_06640.
- (2E)-3-[(3aS,4S,5R,7aS)-5-Hydroxy-7a-methyl-1-oxooctahydro-1H-inden-4-yl]prop-2-enoyl-CoA <=> 3-[(3aS,4S,5R,7aS)-5-Hydroxy-7a-methyl-1-oxooctahydro-1H-inden-4-yl]-3-hydroxypropanoyl-CoA. (2E)-3-[(3aS,4S,5R,7aS)-5-Hydroxy-7a-methyl-1-oxooctahydro-1H-inden-4-yl]prop-2-enoyl-CoA + H2O <=> 3-[(3aS,4S,5R,7aS)-5-Hydroxy-7a-methyl-1-oxooctahydro-1H-inden-4-yl]-3-hydroxypropanoyl-CoA (R13477, EC 4.2.1.-). Catalysed by enoyl-CoA hydratase: BBN63_28040.
- 3-[(3aS,4S,5R,7aS)-5-Hydroxy-7a-methyl-1-oxooctahydro-1H-inden-4-yl]-3-oxopropanoyl-CoA <=> (3aS,4S,5R,7aS)-5-Hydroxy-7a-methyl-1-oxooctahydro-1H-indene-4-carboxyl-CoA + Acetyl-CoA. 3-[(3aS,4S,5R,7aS)-5-Hydroxy-7a-methyl-1-oxooctahydro-1H-inden-4-yl]-3-oxopropanoyl-CoA + CoA <=> (3aS,4S,5R,7aS)-5-Hydroxy-7a-methyl-1-oxooctahydro-1H-indene-4-carboxyl-CoA + Acetyl-CoA (R13479, EC 2.3.1.16). Catalysed by acetyl-CoA acyltransferase: BBN63_06640.
- 9-Carboxy-6-methyl-3,7-dioxononanoyl-CoA <=> 7-Carboxy-4-methyl-5-oxoheptanoyl-CoA. 9-Carboxy-6-methyl-3,7-dioxononanoyl-CoA + CoA <=> 7-Carboxy-4-methyl-5-oxoheptanoyl-CoA + Acetyl-CoA (R13483, EC 2.3.1.16). Catalysed by acetyl-CoA acyltransferase: BBN63_06640.

Modules complete in this genome
- Ectoine biosynthesis, aspartate => ectoine (M00033)
- Pentose phosphate pathway (Pentose phosphate cycle) (M00004)
- Pentose phosphate pathway, oxidative phase, glucose-6P => ribulose-5P (M00006)
- Pentose phosphate pathway, non-oxidative phase, fructose-6P => ribose-5P (M00007)
- Phosphate acetyltransferase-acetate kinase pathway, acetyl-CoA => acetate (M00579)
- CAM (Crassulacean acid metabolism), dark (M00168)
